RNA polymerase - Streptococcus suis A7 (serotype 2)
KEGG pathway ssf03020
Organism: Streptococcus suis A7 (serotype 2) (Prokaryotes > Bacteria > Bacilli > Streptococcus)
Projected from a reference pathway through KEGG orthologs, so not all of it need apply to this organism.
Class: Genetic Information Processing > Transcription

[Genes]
- rpoB (SSUA7_0118): DNA-directed RNA polymerase subunit beta [K03043; EC 2.7.7.6]
- rpoC (SSUA7_0119): DNA-directed RNA polymerase beta' chain [K03046; EC 2.7.7.6]
- SSUA7_0095: DNA-directed RNA polymerase subunit alpha [K03040; EC 2.7.7.6]
- SSUA7_0383: DNA-directed RNA polymerase subunit omega [K03060; EC 2.7.7.6]
- SSUA7_0313: DNA-directed RNA polymerase subunit delta [K03048]
